A KEGG organism pathway
Organism: Oceanimonas sp. AH20CE76 (Prokaryotes > Bacteria > other Gammaproteobacteria > Oceanimonas)
Projected from a reference pathway through KEGG orthologs, so not all of it need apply to this organism.
Only part of this genome's gene assignments is listed here.

## Reactions
- Hydrogen selenide => Selenophosphoric acid. ATP + Hydrogen selenide + H2O <=> AMP + Selenophosphoric acid + Orthophosphate (R03595, EC 2.7.9.3). Catalysed by selenide, water dikinase: selD (N2M06_08535).
- L-Seryl-tRNA(Sec) + Selenophosphoric acid => L-Selenocysteinyl-tRNA(Sec). L-Seryl-tRNA(Sec) + Selenophosphoric acid <=> L-Selenocysteinyl-tRNA(Sec) + Orthophosphate (R08219, EC 2.9.1.1). Catalysed by L-seryl-tRNA(Ser) seleniumtransferase: selA (N2M06_02880).
- Selenate => Adenylyl selenate. ATP + Selenate <=> Diphosphate + Adenylyl selenate (R04929, EC 2.7.7.4). Catalysed by bifunctional enzyme CysN/CysC: cysN (N2M06_07205); sulfate adenylyltransferase subunit 2: cysD (N2M06_07215).
- L-Selenocysteine => L-Selenocystathionine. O-Phosphorylhomoserine + L-Selenocysteine <=> L-Selenocystathionine + Orthophosphate (R04944, EC 2.5.1.48). Catalysed by cystathionine gamma-synthase: metB (N2M06_14875).
- L-Selenocysteine => L-Selenocystathionine. O-Succinyl-L-homoserine + L-Selenocysteine <=> L-Selenocystathionine + Succinate (R04946, EC 2.5.1.48). Catalysed by cystathionine gamma-synthase: metB.
- Selenite => Hydrogen selenide. Hydrogen selenide + 3 NADP+ + 3 H2O <=> Selenite + 3 NADPH + 5 H+ (R03596, EC 1.8.1.9). Catalysed by thioredoxin reductase (NADPH): trxB (N2M06_10690).
- Methylselenic acid => Methaneselenol. 2 NADPH + 2 H+ + Methylselenic acid <=> 2 NADP+ + 2 H2O + Methaneselenol (R09372, EC 1.8.1.9). Catalysed by thioredoxin reductase (NADPH): trxB.

Name of this pathway: Selenocompound metabolism - Oceanimonas sp. AH20CE76
KEGG pathway ocj00450
Class: Metabolism > Metabolism of other amino acids
